Cardiolipin Biosynthesis CL(20:3(11Z,14Z,17Z)/18:1(9Z)/22:5(7Z,10Z,13Z,16Z,19Z)/14:0) (SMP0699653)

Organism: Rattus norvegicus
Category: Metabolite Pathway / Metabolic
Propagated by homology from SMP0

Summary:
Cardiolipin (CL) is an important component of the inner mitochondrial membrane where it constitutes about 20% of the total lipid composition. It is essential for the optimal function of numerous enzymes that are involved in mitochondrial energy metabolism (Wikipedia). Cardiolipin biosynthesis occurs mainly in the mitochondria, but there also exists an alternative synthesis route for CDP-diacylglycerol that takes place in the endoplasmic reticulum. This second route may supplement this pathway. All membrane-localized enzymes are coloured dark green in the image. First, dihydroxyacetone phosphate (or glycerone phosphate) from glycolysis is used by the cytosolic enzyme glycerol-3-phosphate dehydrogenase [NAD(+)] to synthesize sn-glycerol 3-phosphate. Second, the mitochondrial outer membrane enzyme glycerol-3-phosphate acyltransferase esterifies an acyl-group to the sn-1 position of sn-glycerol 3-phosphate to form 1-acyl-sn-glycerol 3-phosphate (lysophosphatidic acid or LPA). Third, the enzyme 1-acyl-sn-glycerol-3-phosphate acyltransferase converts LPA into phosphatidic acid (PA or 1,2-diacyl-sn-glycerol 3-phosphate) by esterifying an acyl-group to the sn-2 position of the glycerol backbone. PA is then transferred to the inner mitochondrial membrane to continue cardiolipin synthesis. Fourth, magnesium-dependent phosphatidate cytidylyltransferase catalyzes the conversion of PA into CDP-diacylglycerol. Fifth, CDP-diacylglycerol--glycerol-3-phosphate 3-phosphatidyltransferase synthesizes phosphatidylglycerophosphate (PGP). Sixth, phosphatidylglycerophosphatase and protein-tyrosine phosphatase dephosphorylates PGP to form phosphatidylglycerol (PG). Last, cardiolipin synthase catalyzes the synthesis of cardiolipin by transferring a phosphatidyl group from a second CDP-diacylglycerol to PG. It requires a divalent metal cation cofactor.

References:
PMID 15057822, PMID 22673903, PMID 15489334, PMID 15632090